Pentose phosphate pathway in Leptospira interrogans serovar Copenhageni
Subsystem of 44275.5 (emmamglass/PATHGENN), a genome-scale metabolic model of Leptospira interrogans serovar Copenhageni. It holds 11 reactions and 16 genes.
The model file names no subsystems; reactions are grouped by the subsystem or pathway that their identifiers have in BiGG, VMH, KEGG or MetaCyc, so a group may be only a fragment of its pathway.
Gene identifiers with a prefix, such as lic:LIC_12161, appear to be sequence matches in KEGG and can belong to other species.

1. 6-Phosphogluconolactonase, EC 3.1.1.31
   6-phospho-D-glucono-1-5-lactone + H2O <=> 6-Phospho-D-gluconate + H+  (cytosol)
   Genes: lic:LIC_12161 or mbah:HYN46_07285

2. D-glucose:ubiquinone oxidoreductase, EC 1.1.5.2
   Q + ALPHA-D-GLUCOSE <=> Gluconolactone + QH2  (cytosol)
   Genes: lby:Lbys_1799 or rba:RB10127

3. D-Glucono-1,5-lactone lactonohydrolase, EC 3.1.1.17
   H2O + Gluconolactone <=> GLCN + H+  (cytosol)
   Genes: psl:Psta_4204

4. 5-phosphoribose isomerase, EC 5.3.1.6
   ribose-5-phosphate <=> D-Ribulose5-phosphate  (cytosol)
   Genes: lil:LA_0369

5. Erythrose-4-Phosphate Epimerase, EC 5.1.3.1
   D-Ribulose5-phosphate <=> D-Xylulose5-phosphate  (cytosol)
   Genes: lic:LIC_11554

6. Transketolase, EC 2.2.1.1
   D-Xylulose5-phosphate + alpha-D-Ribose 5-phosphate <=> Glyceraldehyde3-phosphate + Sedoheptulose7-phosphate  (cytosol)
   Genes: lic:LIC_12195 or lil:LA_3219 or lic:LIC_12194 or lil:LA_2632

7. Transaldolase, EC 2.2.1.2
   Glyceraldehyde3-phosphate + Sedoheptulose7-phosphate <=> D-fructose-6-phosphate + D-Erythrose4-phosphate  (cytosol)
   Genes: lil:LA_2286

8. D-Fructose 6-phosphate:D-glyceraldehyde-3-phosphate glycolaldehyde transferase, EC 2.2.1.1
   D-Xylulose5-phosphate + D-Erythrose4-phosphate <=> Glyceraldehyde3-phosphate + 6-O-phosphonato-beta-D-fructofuranose  (cytosol)
   Genes: lic:LIC_12195 or lil:LA_3219 or lic:LIC_12194 or lil:LA_2632

9. 5-phosphoribose pyrophosphorylase, EC 2.7.6.1
   ATP + ribose-5-phosphate <=> AMP + H+ + PRPP  (cytosol)
   Genes: lic:LIC_10429

10. Phosphoglucomutase, EC 5.4.2.2, 5.4.2.7
   Ribose 1-phosphate <=> alpha-D-Ribose 5-phosphate  (cytosol)
   Genes: lis:LIL_11890 or salx:SALLE_v1c03860

11. ATP:(R)-glycerate 2-phosphotransferase, EC 2.7.1.-, 2.7.1.165, 2.7.1.31
   Glycerate + ATP <=> ADP + H+ + 2-Phospho-D-glycerate  (cytosol)
   Genes: lil:LA_2527

Genes: lic:LIC_12161, mbah:HYN46_07285, lby:Lbys_1799, rba:RB10127, lil:LA_0369, lic:LIC_10429, lil:LA_2286, lic:LIC_12195, lil:LA_3219, lic:LIC_12194, lil:LA_2632, lis:LIL_11890, salx:SALLE_v1c03860, psl:Psta_4204, lil:LA_2527, lic:LIC_11554